One subsystem of model_project_jg_please_work (BioSystemsUM/biomeneco), a genome-scale metabolic model of an organism or community that the file does not name: 5 reactions and 3 genes.

reaction | equation | compartment | EC | gene rule | PMID
Selenite + 4 Glutathione + 2 H+ => Selenodiglutathione + Glutathione disulfide + 3 H2O | Selenite + 4 Glutathione + 2 H+ => Selenodiglutathione + Glutathione disulfide + 3 H2O | inlasmic | - | - | -
Selenodiglutathione + Glutathione => Glutathioselenol + Glutathione disulfide | Selenodiglutathione + Glutathione => Glutathioselenol + Glutathione disulfide | inlasmic | - | - | -
ATP + Selenate => Diphosphate + Adenylylselenate | Selenate + ATP + H+ => Diphosphate + Adenylylselenate | inlasmic | 2.7.7.4 | WP_010872955.1 | -
Selenohomocysteine + 5-Methyltetrahydropteroyltri-L-glutamate => L-Selenomethionine + Tetrahydropteroyltri-L-glutamate | Selenohomocysteine + 5-Methyltetrahydropteroyltri-L-glutamate => Tetrahydropteroyltri-L-glutamate + L-Selenomethionine | inlasmic | 2.1.1.13, 2.1.1.14 | WP_010873665.1 | -
ATP + L-Selenomethionine + tRNA(Met) => AMP + Diphosphate + Selenomethionyl-tRNA(Met) | tRNA(Met) + L-Selenomethionine + ATP => Diphosphate + Selenomethionyl-tRNA(Met) + AMP | inlasmic | 6.1.1.10 | WP_010873598.1 | -

Subsystem: Selenocompound metabolism